AGORA2 Enterococcus faecalis HEF39: Methionine and cysteine metabolism
Organism: Enterococcus faecalis HEF39
12 reactions and 18 genes.

1. S-adenosylhomocysteine nucleosidase reversible, EC 3.2.2.9
   S-Adenosyl-L-homocysteine + H2O <=> Adenine + S-Ribosyl-L-homocysteine  (cytosol)
   Genes: SC5_RS15095 and SC5_RS15095

2. S-ribosylhomocysteine cleavage enzyme, EC 4.4.1.21
   S-Ribosyl-L-homocysteine => 4,5-dihydroxy-2,3-pentanedione + L-homocysteine  (cytosol)
   Genes: SC5_RS09280

3. Cystathionine Beta-Synthase, EC 4.2.1.22
   L-homocysteine + L-serine => L-cystathionine + H2O  (cytosol)
   Genes: 1157368.3.1463_5.peg or 1157368.3.307_8.peg

4. Cystathionine G-Lyase, EC 4.4.1.1
   L-cystathionine + H2O => 2-Oxobutanoate + L-cysteine + Ammonium  (cytosol)
   Genes: SC5_RS05155

5. Cysteine Desulfhydrase, EC 4.4.1.1
   L-cysteine + H2O => Hydrogen sulfide + Ammonium + Pyruvate  (cytosol)
   Genes: SC5_RS05155 or (SC5_RS17730 or SC5_RS15785)

6. cysteine synthase, EC 2.5.1.47
   O-Acetyl-L-serine + Hydrogen sulfide => Acetate + L-cysteine + H+  (cytosol)
   Genes: 1157368.3.1463_5.peg or 1157368.3.307_8.peg

7. cysteine synthase (Thiosulfate), EC 2.5.1.47
   O-Acetyl-L-serine + Reduced thioredoxin + thiosulfate(2-) <=> Acetate + L-cysteine + H+ + Sulfite + Oxidized thioredoxin  (cytosol)
   Genes: SC5_RS10935

8. L-methionine-S-oxide reductase, reversible, EC 1.8.4.13, 1.8.4.14
   L-Methionine Sulfoxide + Reduced thioredoxin <=> H2O + L-methionine + Oxidized thioredoxin  (cytosol)
   Genes: SC5_RS11530

9. Methionine Adenosyltransferase, EC 2.5.1.6
   ATP + H2O + L-methionine => S-Adenosyl-L-methionine + phosphate + Diphosphate  (cytosol)
   Genes: SC5_RS07280

10. cystathionine b-lyase, EC 4.4.1.8
   L-cystathionine + H2O => L-homocysteine + Ammonium + Pyruvate  (cytosol)
   Genes: 1157368.3.2408_18.peg or 1157368.3.2793_18.peg

11. Serine acetyltransferase (EC 2.3.1.30)
   Acetyl-CoA + L-serine => O-Acetyl-L-serine + CoA  (cytosol)
   Genes: 1157368.3.1093_3.peg or 1157368.3.89_1.peg

12. L-Serine Ammonia-Lyase Ec:4.3.1.17
   L-serine => Ammonium + Pyruvate  (cytosol)
   Genes: (SC5_RS04140 or SC5_RS15210) and (SC5_RS04145 or SC5_RS15215)